reduced_model_S7 (LewisLabUCSD/iCHO3K): NAD METABOLISM
Organism: an organism or community that the file does not name
23 reactions and 44 genes.

1. glyceraldehyde-3-phosphate dehydrogenase (NADH Repair) (GAPD2)
   h2o + NADH => (R)-Nadhx(2-)  (mitochondrion)
   Genes: Gapdh

2. NAD(P)h_x epimerase (NAX1)
   (R)-Nadhx(2-) => (6s)-6-beta-hydroxy-1,4,5,6-tetrahydronicotinamide-adenine dinucleotide  (mitochondrion)
   Genes: Naxe

3. NAD(P)h_x dehydratase (NAXE1)
   atp c10h12n5o13p3 + (6s)-6-beta-hydroxy-1,4,5,6-tetrahydronicotinamide-adenine dinucleotide => H+ + NADH + adp c10h12n5o10p2 + phosphate  (mitochondrion)
   Genes: Naxd

4. glyceraldehyde-3-phosphate dehydrogenase (NADPH Repair) (GAPD3)
   h2o + NADPH => (R)-Nadphx  (mitochondrion)
   Genes: Gapdh

5. NAD(P)h_x epimerase (NAX2)
   (R)-Nadphx => (S)-Nadphx  (mitochondrion)
   Genes: Naxe

6. NAD(P)h_x dehydratase (NAXE2)
   atp c10h12n5o13p3 + (S)-Nadphx => H+ + NADPH + adp c10h12n5o10p2 + phosphate  (mitochondrion)
   Genes: Naxd

7. NAD kinase, mitochondrial (NADKm), EC 2.7.1.23
   NAD+ + atp c10h12n5o13p3 => H+ + NADP+ + adp c10h12n5o10p2  (mitochondrion)
   Genes: Nadk2

8. BiGGRxn81
   NAD+ + dgtp c10h12n5o13p3 <=> H+ + NADP+ + dgdp c10h12n5o10p2  (cytosol)
   Genes: Nadk2

9. BiGGRxn71
   h2o [mitochondrion] + NAD+ [mitochondrion] <=> H+ [mitochondrion] + adpribose c15h21n5o14p2 [cytosol] + nicotinamide [mitochondrion]
   Genes: Sirt4 or Sirt7 or Sirt3 or Sirt1 or Acer3 or Sirt5 or Sirt2 or Naaa

10. BiGGRxn72
   h2o + NADP+ <=> NAD+ + phosphate  (mitochondrion)
   Genes: Ctdspl2 or Inpp5f or LOC100758638 or Ptpdc1 or Pxylp1 or Sgpp2 or Sacm1l or Fig4 or Plpp6 or LOC107977536 or LOC107977589

11. NAD+:Protein-L-Arginine ADP-D-Ribosyltransferase (HMR_7623)
   NAD+ + protein-l-arginine => H+ + protein-omega-n-(adenosine-5'-diphosphate-d-ribosyl)-l-arginine + nicotinamide  (cytosol)
   Genes: Sirt6 or Art4 or Art1 or Art5

12. NMN synthetase (NMNS), EC 2.4.2.12
   H+ + 5-phospho-alpha-d-ribose 1-diphosphate + nicotinamide => diphosphate + nmn c11h14n2o8p  (cytosol)
   Genes: Nampt

13. Nicotinamide-Nucleotide Adenylyltransferase (NMNATr)
   atp c10h12n5o13p3 + H+ + nmn c11h14n2o8p <=> diphosphate + NAD+  (cytosol)
   Genes: Nmnat3 or Nmnat2 or Nmnat2

14. purine-nucleoside phosphorylase (PNP), EC 2.4.2, 2.4.2.1
   phosphate + n ribosylnicotinamide c11h15n2o5 <=> H+ + alpha-d-ribose 1-phosphate + nicotinamide  (cytosol)
   Genes: Pnp

15. nucleotide phosphatase (NP1), EC 2.4.2.1
   H+ + alpha-d-ribose 1-phosphate + nicotinate => phosphate + nicotinate d-ribonucleoside  (cytosol)
   Genes: Pnp

16. Nicotinate D-Ribonucleoside Kinase (NICRNS), EC 2.7.1.173
   atp c10h12n5o13p3 + nicotinate d-ribonucleoside => H+ + adp c10h12n5o10p2 + nicotinate d-ribonucleotide  (cytosol)

17. nicotinate phosphoribosyltransferase (NACPRT)
   atp c10h12n5o13p3 + h2o + 5-phospho-alpha-d-ribose 1-diphosphate + nicotinate <=> diphosphate + phosphate + adp c10h12n5o10p2 + nicotinate d-ribonucleotide  (cytosol)
   Genes: Naprt

18. Nicotinate-Nucleotide Adenylyltransferase (NNATr), EC 2.7.7.1, 2.7.7.18
   atp c10h12n5o13p3 + H+ + nicotinate d-ribonucleotide => diphosphate + deamino-nad+  (cytosol)
   Genes: Nmnat3 or Nmnat2 or Nmnat2 or Nmnat1

19. NAD synthase (glutamine-hydrolysing) (NADS2), EC 6.3.5.1
   atp c10h12n5o13p3 + h2o + l-glutamine + deamino-nad+ => amp c10h12n5o7p + H+ + diphosphate + l-glutamate(1-) + NAD+  (cytosol)
   Genes: Nadsyn1

20. Nicotinate D-Ribonucleotide Phosphohydrolase (NT5C), EC 3.1.3.-, 3.1.3.5
   h2o + nicotinate d-ribonucleotide => phosphate + nicotinate d-ribonucleoside  (cytosol)
   Genes: Nt5e or Nt5c2 or Nt5c1a or Nt5c or Nt5c1b or Nt5c3a

21. NAD kinase (NADK), EC 2.7.1.23
   atp c10h12n5o13p3 + NAD+ => H+ + NADP+ + adp c10h12n5o10p2  (cytosol)
   Genes: Nadk

22. nicotinate-nucleotide diphosphorylase (carboxylating) (NNDPR), EC 2.4.2.19
   2 H+ + 5-phospho-alpha-d-ribose 1-diphosphate + quinolinic acid => diphosphate + co2 + nicotinate d-ribonucleotide  (cytosol)
   Genes: Qprt

23. ribosylnicotinamide kinase (RNMK), EC 2.7.1.22
   atp c10h12n5o13p3 + n ribosylnicotinamide c11h15n2o5 => H+ + adp c10h12n5o10p2 + nmn c11h14n2o8p  (cytosol)
   Genes: LOC100751894 or Nmrk2